Starch and sucrose metabolism in Thermincola carboxydiphila
Subsystem of Thermincola_ferriacetica (FreilichLab/Supplementary_methanogenesis), a genome-scale metabolic model of Thermincola carboxydiphila. It holds 3 reactions and 6 genes.
The model file names no subsystems; reactions are grouped by the subsystem or pathway that their identifiers have in BiGG, VMH, KEGG or MetaCyc, so a group may be only a fragment of its pathway.

- Trehalose 6-phosphate + H2O => TRHL + H+ + Phosphate in the cytosol_0. Trehalose-6-phosphate phosphohydrolase (EC 3.1.3.12), encoded by fig_6666666_907786_peg_1435.
- Maltose <=> TRHL in the cytosol_0. Maltose alpha-D-glucosylmutase (EC 5.4.99.16), encoded by fig_6666666_907786_peg_1432 or fig_6666666_907786_peg_1434 or fig_6666666_907786_peg_1433.
- 1,3-Bisphospho-D-glycerate + Glucose-1-phosphate <=> alpha-D-glucose-1,6-biphosphate + H+ + 3-Phosphoglycerate in the cytosol_0. 3 phospho D glyceroyl phosphate alpha D glucose 1 phosphate 6 phosphotransferase (EC 2.7.1.106), encoded by fig_6666666_907786_peg_2985 or fig_6666666_907786_peg_3349.

Genes: fig_6666666_907786_peg_1435, fig_6666666_907786_peg_1432, fig_6666666_907786_peg_1434, fig_6666666_907786_peg_1433, fig_6666666_907786_peg_2985, fig_6666666_907786_peg_3349